Peptidoglycan biosynthesis in Bifidobacterium gallinarum == saeculare  (metagenomic species pangenome msp_0878)
Subsystem of Gut microbiome atlas model msp_0878, a genome-scale metabolic model of Bifidobacterium gallinarum == saeculare  (metagenomic species pangenome msp_0878). It holds 8 reactions.
The model file names no subsystems; reactions are grouped by the subsystem or pathway that their identifiers have in BiGG, VMH, KEGG or MetaCyc, so a group may be only a fragment of its pathway.

1. UDP-N-acetylmuramoyl-L-alanyl-D-glutamyl-L-lysine:alanyl-D-alanine, EC 6.3.2.10
   ATP + Ala-Ala + UDP-N-acetylmuramoyl-L-alanyl-D-glutamyl-L-lysine -> ADP + Phosphate + H+ + UDP-N-acetylmuramoyl-L-alanyl-D-glutamyl-L-lysyl-D-alanyl-D-alanine  (cytosol)

2. UDP-N-acetylmuramoyl-L-alanyl-D-glutamyl-L-lysine:alanyl-D-alanine, EC 6.3.2.10
   ATP + Ala-Ala + UDP-N-acetylmuramoyl-L-alanyl-gamma-D-glutamyl-L-lysine -> ADP + Phosphate + H+ + UDPMurAc(oyl-L-Ala-D-gamma-Glu-L-Lys-D-Ala-D-Ala)  (cytosol)

3. UDPMurAc(oyl-L-Ala-D-gamma-Glu-L-Lys-D-Ala-D-Ala):undecaprenyl-, EC 2.7.8.13
   Undecaprenylphosphate + UDPMurAc(oyl-L-Ala-D-gamma-Glu-L-Lys-D-Ala-D-Ala) <-> UMP + MurAc(oyl-L-Ala-D-gamma-Glu-L-Lys-D-Ala-D-Ala)-diphospho- undecaprenol  (cytosol)

4. UDPMurAc(oyl-L-Ala-D-gamma-Glu-L-Lys-D-Ala-D-Ala):undecaprenyl-, EC 2.7.8.13
   Undecaprenylphosphate + UDP-N-acetylmuramoyl-L-alanyl-D-glutamyl-6-carboxy-L-lysyl-D-alanyl- D-alanine <-> UMP + Undecaprenyl-diphospho-N-acetylmuramoyl-L-alanyl-D-glutamyl-meso-2-6-diaminopimeloyl-D-alanyl-D-alanine  (cytosol)

5. UDP-N-acetylglucosamine-N-acetylmuramyl-(pentapeptide)pyrophosphoryl-undecaprenol N-acetylglucosamine transferase, EC 2.4.1.227
   UDP-N-acetylglucosamine + Undecaprenyl-diphospho-N-acetylmuramoyl-L-alanyl-D-glutamyl-meso-2-6-diaminopimeloyl-D-alanyl-D-alanine <-> UDP + Undecaprenyl-diphospho-N-acetylmuramoyl--N-acetylglucosamine-L-ala-D-glu-meso-2-6-diaminopimeloyl-D-ala-D-ala  (cytosol)

6. UDP-N-acetylglucosamine-N-acetylmuramyl-(pentapeptide)pyrophosphoryl-undecaprenol N-acetylglucosamine transferase, EC 2.4.1.227
   UDP-N-acetylglucosamine + MurAc(oyl-L-Ala-D-gamma-Glu-L-Lys-D-Ala-D-Ala)-diphospho- undecaprenol <-> UDP + Undecaprenyl-diphospho-N-acetylmuramoyl-(N-acetylglucosamine)-L-alanyl-gamma-D-glutamyl-L-lysyl-D-alanyl-D-alanine  (cytosol)

7. Undecaprenyl-diphospho-N-acetylmuramoyl-(N-acetylglucosamine)-, EC 6.3.1.2
   ATP + NH3 + Undecaprenyl-diphospho-N-acetylmuramoyl-(N-acetylglucosamine)-L-alanyl-gamma-D-glutamyl-L-lysyl-D-alanyl-D-alanine -> ADP + Phosphate + H+ + Undecaprenyl-diphospho-N-acetylmuramoyl-(N-acetylglucosamine)-L-alanyl-D-isoglutaminyl-L-lysyl-D-alanyl-D-alanine  (cytosol)

8. Undecaprenyl-diphosphate phosphohydrolase, EC 3.6.1.27
   H2O + Bactoprenyl diphosphate -> Phosphate + H+ + Undecaprenylphosphate  (cytosol)